# Benzoate degradation - Mycobacterium marinum E11
KEGG pathway mmae00362
Organism: Mycobacterium marinum E11 (Prokaryotes > Bacteria > Actinomycetota > Mycobacterium)
Projected from a reference pathway through KEGG orthologs, so not all of it need apply to this organism.
Class: Metabolism > Xenobiotics biodegradation and metabolism

## Reactions
* 2-Hydroxycyclohexane-1-carbonyl-CoA => 2-Oxocyclohexane-1-carbonyl-CoA. 2-Hydroxycyclohexane-1-carbonyl-CoA + NAD+ <=> 2-Oxocyclohexane-1-carbonyl-CoA + NADH + H+ (R05582, EC 1.1.1.-). Catalysed by 2-hydroxycyclohexanecarboxyl-CoA dehydrogenase: MMARE11_45420.
* 2-Oxo-2,3-dihydrofuran-5-acetate => 3-Oxoadipate. 2-Oxo-2,3-dihydrofuran-5-acetate + H2O <=> 3-Oxoadipate (R02991, EC 3.1.1.24). Catalysed by 3-oxoadipate enol-lactonase: MMARE11_00790.
* 2-Hydroxy-2,4-pentadienoate => 4-Hydroxy-2-oxopentanoate. 2-Hydroxy-2,4-pentadienoate + H2O <=> 4-Hydroxy-2-oxopentanoate (R02601, EC 4.2.1.80). Catalysed by 2-keto-4-pentenoate hydratase: MMARE11_48330.
* 4-Hydroxy-2-oxopentanoate => Acetaldehyde + Pyruvate. Acetaldehyde + Pyruvate <=> 4-Hydroxy-2-oxopentanoate (R00750, EC 4.1.3.39). Catalysed by 4-hydroxy 2-oxovalerate aldolase: MMARE11_14060, MMARE11_48310.
* Acetaldehyde <=> Acetyl-CoA. Acetaldehyde + CoA + NAD+ <=> Acetyl-CoA + NADH + H+ (R00228, EC 1.2.1.10). Catalysed by acetaldehyde dehydrogenase: mhpF (MMARE11_14050), mhpF_1 (MMARE11_48320).
* 3-Oxoadipyl-CoA => Succinyl-CoA + Acetyl-CoA. Succinyl-CoA + Acetyl-CoA <=> CoA + 3-Oxoadipyl-CoA (R00829, EC 2.3.1.16). Catalysed by acetyl-CoA acyltransferase: ltp1_1 (MMARE11_01290), fadA6_4 (MMARE11_12830), ltp1 (MMARE11_18460), fadA6_3 (MMARE11_41320), fadA6_2 (MMARE11_45680), fadA5 (MMARE11_48430), fadA6_1 (MMARE11_48600).
* 2-Carboxy-2,5-dihydro-5-oxofuran-2-acetate <=> 2-Oxo-2,3-dihydrofuran-5-acetate. 2-Carboxy-2,5-dihydro-5-oxofuran-2-acetate <=> 2-Oxo-2,3-dihydrofuran-5-acetate + CO2 (R03470, EC 4.1.1.44). Catalysed by 4-carboxymuconolactone decarboxylase: MMARE11_38080, MMARE11_47350.
* Pimeloyl-CoA => 6-Carboxyhex-2-enoyl-CoA. Pimeloyl-CoA + NAD+ <=> 6-Carboxyhex-2-enoyl-CoA + NADH + H+ (R05311, EC 1.3.1.62). Catalysed by pimeloyl-CoA dehydrogenase large subunit: fadE17_1 (MMARE11_36440); pimeloyl-CoA dehydrogenase small subunit: fadE18_2 (MMARE11_36450).
* 3-Hydroxypimeloyl-CoA => 3-Oxopimeloyl-CoA. 3-Hydroxypimeloyl-CoA + NAD+ <=> 3-Oxopimeloyl-CoA + NADH + H+ (R05305, EC 1.1.1.35). Catalysed by 3-hydroxyacyl-CoA dehydrogenase / enoyl-CoA hydratase / 3-hydroxybutyryl-CoA epimerase: fadB (MMARE11_45020).
* 3-Oxopimeloyl-CoA => Glutaryl-CoA. 3-Oxopimeloyl-CoA + CoA <=> Glutaryl-CoA + Acetyl-CoA (R05586, EC 2.3.1.16). Catalysed by acetyl-CoA acyltransferase: ltp1_1, fadA6_4, ltp1, fadA6_3, fadA6_2, fadA5, fadA6_1.
* Glutaryl-CoA => Crotonoyl-CoA. Glutaryl-CoA + Electron-transferring flavoprotein <=> Crotonoyl-CoA + Reduced electron-transferring flavoprotein + CO2 (R02488, EC 1.3.8.6). Catalysed by glutaryl-CoA dehydrogenase: fadE7 (MMARE11_06470).
* Crotonoyl-CoA => (S)-3-Hydroxybutanoyl-CoA. (S)-3-Hydroxybutanoyl-CoA <=> Crotonoyl-CoA + H2O (R03026, EC 4.2.1.17). Catalysed by enoyl-CoA hydratase: echA17 (MMARE11_15830), echA12 (MMARE11_22000), echA8 (MMARE11_42160); 3-hydroxyacyl-CoA dehydrogenase / enoyl-CoA hydratase / 3-hydroxybutyryl-CoA epimerase: fadB; enoyl-CoA hydratase: echA8_7 (MMARE11_02290).
* (S)-3-Hydroxybutanoyl-CoA => Acetoacetyl-CoA. (S)-3-Hydroxybutanoyl-CoA + NADP+ <=> Acetoacetyl-CoA + NADPH + H+ (R01976, EC 1.1.1.157). Catalysed by 3-hydroxybutyryl-CoA dehydrogenase: fadB2 (MMARE11_07430), fadB3 (MMARE11_12880).
* Acetoacetyl-CoA => Acetyl-CoA. 2 Acetyl-CoA <=> CoA + Acetoacetyl-CoA (R00238, EC 2.3.1.16, 2.3.1.9). Catalysed by acetyl-CoA C-acetyltransferase: fadA2 (MMARE11_04610), MMARE11_26670, MMARE11_38390, fadA4 (MMARE11_38840), fadA3 (MMARE11_42130), MMARE11_43600, MMARE11_44370, fadA (MMARE11_45030), MMARE11_46180, ltp3 (MMARE11_48180), fadA5, fadA6_1; acetyl-CoA acyltransferase: ltp1_1, fadA6_4, ltp1, fadA6_3, fadA6_2, fadA5, fadA6_1.

## Compounds on the reference map, across all species
Pyruvate; Acetyl-CoA; Oxaloacetate; Acetaldehyde; Catechol; Succinyl-CoA; Phenol; 4-Hydroxybenzoate; Benzoate; 2,3-Dihydroxybenzoate; 3,4-Dihydroxybenzoate; Acetoacetyl-CoA; Benzoyl-CoA; Glutaryl-CoA; Hydroquinone; 3-Hydroxybenzoate; 2-Hydroxy-2,4-pentadienoate; 2,5-Dihydroxybenzoate; 2-Hydroxymuconate semialdehyde; 3-Oxoadipate; Crotonoyl-CoA; Pimeloyl-CoA; (S)-3-Hydroxybutanoyl-CoA; 3-Carboxy-cis,cis-muconate; 2-Carboxy-2,5-dihydro-5-oxofuran-2-acetate; Benzene; Resorcinol; 2-Maleylacetate; 3-Oxoadipyl-CoA; Glutaconyl-1-CoA; cis,cis-Muconate; 2-Hydroxymuconate; 4-Methoxybenzoate; Benzene-1,2,4-triol; 4-Hydroxybenzoyl-CoA; gamma-Oxalocrotonate; 2-Oxo-2,3-dihydrofuran-5-acetate; 4-Hydroxy-2-oxopentanoate; 2-Pyrone-4,6-dicarboxylate; 3-Hydroxy-cis,cis-muconate; 4-Oxocyclohexanecarboxylate; cis-1,2-Dihydrobenzene-1,2-diol; 4-Carboxy-4-hydroxy-2-oxoadipate; (1E,3E)-4-Hydroxybuta-1,3-diene-1,2,4-tricarboxylate; trans-4-Hydroxycyclohexanecarboxylate; (1E)-4-Oxobut-1-ene-1,2,4-tricarboxylate; 3-Carboxy-2-hydroxymuconate semialdehyde; 4-Carboxy-2-hydroxymuconate semialdehyde; 3-Carboxy-2,5-dihydro-5-oxofuran-2-acetate; 2-Hydroxy-2-hydropyrone-4,6-dicarboxylate; Parapyruvate; 4-Methylene-2-oxoglutarate; (1R,6S)-1,6-Dihydroxycyclohexa-2,4-diene-1-carboxylate; Cyclohexa-1,5-diene-1-carbonyl-CoA; 2-Aminobenzenesulfonate; 3-Sulfocatechol; 3-Hydroxypimeloyl-CoA; 3-Oxopimeloyl-CoA; 6-Carboxyhex-2-enoyl-CoA; 6-Hydroxycyclohex-1-ene-1-carbonyl-CoA; Cyclohexa-2,5-diene-1-carbonyl-CoA; Cyclohexa-1,4-diene-1-carbonyl-CoA; Cyclohex-1-ene-1-carbonyl-CoA; 2-Hydroxycyclohexane-1-carbonyl-CoA; 2-Oxocyclohexane-1-carbonyl-CoA; 6-Oxocyclohex-1-ene-1-carbonyl-CoA; Cyclohexane-1-carboxylate; Cyclohexane-1-carbonyl-CoA; 5-Carboxy-2-pentenoyl-CoA; (S)-5-Oxo-2,5-dihydrofuran-2-acetate; 3,4-Didehydroadipyl-CoA; 3,4-Didehydroadipyl-CoA semialdehyde; 2,3-Epoxy-2,3-dihydrobenzoyl-CoA; 2,6-Dihydroxybenzoate; cis-4-Hydroxycyclohexane-1-carboxylate; 4-Oxocyclohex-2-ene-1-carboxylate; 4-Oxocyclohex-2,5-dienecarboxylate

## Related pathways
* Glycolysis / Gluconeogenesis; Citrate cycle (TCA cycle); Tyrosine metabolism; Phenylalanine metabolism; Chlorocyclohexane and chlorobenzene degradation; Aminobenzoate degradation; Folate biosynthesis
